# Inositol phosphate metabolism - Citrobacter freundii complex sp. CFNIH3
KEGG pathway cfq00562
Organism: Citrobacter freundii complex sp. CFNIH3 (Prokaryotes > Bacteria > Enterobacteria > Citrobacter)
Projected from a reference pathway through KEGG orthologs, so not all of it need apply to this organism.
Class: Metabolism > Carbohydrate metabolism

Reactions
- 1D-myo-Inositol 3-phosphate => myo-Inositol. 1D-myo-Inositol 3-phosphate + H2O <=> myo-Inositol + Orthophosphate (R01187, EC 3.1.3.25). Catalysed by myo-inositol-1(or 4)-monophosphatase: C2U38_18380.
- Inositol 1-phosphate => myo-Inositol. Inositol 1-phosphate + H2O <=> myo-Inositol + Orthophosphate (R01185, EC 3.1.3.25). Catalysed by myo-inositol-1(or 4)-monophosphatase: C2U38_18380.
- Glycerone phosphate => D-Glyceraldehyde 3-phosphate. D-Glyceraldehyde 3-phosphate <=> Glycerone phosphate (R01015, EC 5.3.1.1). Catalysed by triosephosphate isomerase (TIM): C2U38_24915.
- myo-Inositol 4-phosphate => myo-Inositol. myo-Inositol 4-phosphate + H2O <=> myo-Inositol + Orthophosphate (R01186, EC 3.1.3.25). Catalysed by myo-inositol-1(or 4)-monophosphatase: C2U38_18380.
- Phytic acid => Inositol 1,2,3,5,6-pentakisphosphate. Phytic acid + H2O <=> Inositol 1,2,3,5,6-pentakisphosphate + Orthophosphate (R03372, EC 3.1.3.26). Catalysed by 4-phytase / acid phosphatase: C2U38_04960.
